iCTH664 (maranasgroup/iCTH669): tRNA charging
Organism: an organism or community that the file does not name
20 reactions and 21 genes.
The model file names no subsystems; reactions are grouped by the subsystem or pathway that their identifiers have in BiGG, VMH, KEGG or MetaCyc, so a group may be only a fragment of its pathway.

1. Tyrosyl-tRNA synthetase (TYRTRS), EC 6.1.1.1
   ATP_c + tRNATyr_c + L Tyrosine c => AMP_c + PPi_c + L Tyrosyl tRNATyr c  (cytosol)
   Genes: GenBank_tyrosyl__tRNA_synthetase_Clo1313_1500

2. Alanyl-tRNA synthetase (ALATRS), EC 6.1.1.7
   L Alanine c + ATP_c + tRNAAla_c => L Alanyl tRNA c + AMP_c + PPi_c  (cytosol)
   Genes: GenBank_alanyl__tRNA_synthetase_Clo1313_0749

3. Arginyl-tRNA synthetase (ARGTRS), EC 6.1.1.19
   L Arginine c + ATP_c + tRNAArg_c => AMP_c + L Arginyl tRNA c + PPi_c  (cytosol)
   Genes: GenBank_arginyl__tRNA_synthetase_Clo1313_2606

4. Asparaginyl-tRNA synthetase (ASNTRS), EC 6.1.1.22
   L Asparagine c + ATP_c + tRNAAsn_c => AMP_c + Asn tRNAAsn c + PPi_c  (cytosol)
   Genes: GenBank_asparaginyl__tRNA_synthetase_Clo1313_2162

5. Cysteinyl-tRNA synthetase (CYSTRS), EC 6.1.1.16
   ATP_c + L Cysteine c + tRNACys_c => AMP_c + L Cysteinyl tRNACys c + PPi_c  (cytosol)
   Genes: GenBank_cysteinyl__tRNA_synthetase_Clo1313_2723

6. Glutaminyl-tRNA synthetase (GLNTRS), EC 6.1.1.18
   ATP_c + L Glutamine c + tRNAGln_c => AMP_c + Gln tRNAGln c + PPi_c  (cytosol)
   Genes: GenBank_glutaminyl__tRNA_synthetase_Clo1313_1301

7. Glycyl-tRNA synthetase (GLYTRS), EC 6.1.1.14
   ATP_c + Glycine_c + tRNAGly_c => AMP_c + Glycyl tRNAGly c + PPi_c  (cytosol)
   Genes: GenBank_glycyl__tRNA_synthetase_Clo1313_0944

8. Histidyl-tRNA synthetase (HISTRS), EC 6.1.1.21
   ATP_c + L Histidine c + tRNAHis_c => AMP_c + L Histidyl tRNAHis c + PPi_c  (cytosol)
   Genes: GenBank_histidyl__tRNA_synthetase_Clo1313_0922

9. Isoleucyl-tRNA synthetase (ILETRS), EC 6.1.1.5
   ATP_c + L Isoleucine c + tRNAIle_c => AMP_c + L Isoleucyl tRNAIle c + PPi_c  (cytosol)
   Genes: GenBank_isoleucyl__tRNA_synthetase_Clo1313_1434

10. Leucyl-tRNA synthetase (LEUTRS), EC 6.1.1.4
   ATP_c + L Leucine c + tRNALeu_c => AMP_c + L Leucyl tRNA c + PPi_c  (cytosol)
   Genes: GenBank_leucyl__tRNA_synthetase_Clo1313_1020

11. Lysyl-tRNA synthetase (LYSTRS), EC 6.1.1.6
   ATP_c + L Lysine c + tRNALys_c => AMP_c + L Lysine tRNA Lys c + PPi_c  (cytosol)
   Genes: GenBank_lysyl__tRNA_synthetase_Clo1313_0403

12. Methionyl-tRNA synthetase (METTRS), EC 6.1.1.10
   ATP_c + L Methionine c + tRNAMet_c => AMP_c + L Methionyl tRNA c + PPi_c  (cytosol)
   Genes: GenBank_methionyl__tRNA_synthetase_Clo1313_2754

13. Phenylalanyl-tRNA synthetase (PHETRS), EC 6.1.1.20
   ATP_c + L Phenylalanine c + tRNAPhe_c => AMP_c + L Phenylalanyl tRNAPhe c + PPi_c  (cytosol)
   Genes: GenBank_phenylalanyl__tRNA_synthetase,_beta_subunit_Clo1313_2017 or GenBank_phenylalanyl__tRNA_synthetase,_alpha_subunit_Clo1313_2018

14. Prolyl-tRNA synthetase (PROTRS), EC 6.1.1.15
   ATP_c + L Proline c + tRNAPro_c => AMP_c + PPi_c + L Prolyl tRNAPro c  (cytosol)
   Genes: GenBank_prolyl__tRNA_synthetase_Clo1313_0498

15. Seryl-tRNA synthetase (SERTRS), EC 6.1.1.11
   ATP_c + L Serine c + tRNASer_c => AMP_c + PPi_c + L Seryl tRNASer c  (cytosol)
   Genes: GenBank_seryl__tRNA_synthetase_Clo1313_0011

16. Threonyl-tRNA synthetase (THRTRS), EC 6.1.1.3
   ATP_c + L Threonine c + tRNAThr_c => AMP_c + PPi_c + L Threonyl tRNAThr c  (cytosol)
   Genes: GenBank_threonyl__tRNA_synthetase_Clo1313_1029

17. Tryptophanyl-tRNA synthetase (TRPTRS), EC 6.1.1.2
   ATP_c + tRNATrp_c + L Tryptophan c => AMP_c + PPi_c + L Tryptophanyl tRNATrp c  (cytosol)
   Genes: GenBank_tryptophanyl__tRNA_synthetase_Clo1313_1537

18. Valyl-tRNA synthetase (VALTRS), EC 6.1.1.9
   ATP_c + tRNAVal_c + L Valine c => AMP_c + PPi_c + L Valyl tRNAVal c  (cytosol)
   Genes: GenBank_valyl__tRNA_synthetase_Clo1313_1902

19. Aspartyl-tRNA synthetase (ASPTRS), EC 6.1.1.12, 6.1.1.23
   L Aspartate c + ATP_c + tRNAAsp_c => AMP_c + L Aspartyl tRNAAsp c + PPi_c  (cytosol)
   Genes: GenBank_aspartyl__tRNA_synthetase_Clo1313_0923 or GenBank_aspartyl__tRNA_synthetase_Clo1313_2307

20. Seryl-tRNA synthetase (SERTRS2), EC 6.1.1.11
   ATP_c + H plus c + L Serine c + cpd15573_c => AMP_c + PPi_c + L Seryl tRNASec c  (cytosol)
   Genes: GenBank_seryl__tRNA_synthetase_Clo1313_0011